Path2Models BMID000000140956: Dioxin degradation
Organism: Pseudomonas mendocina (strain NK-01)
2 reactions and 9 genes.
The model assigns no subsystems; reactions are grouped by the KEGG pathway of their KEGG reaction, so a group may be only a fragment of its pathway. Arrows are two-way because the pipeline did not curate directions.

reaction | equation | compartment | EC | gene rule | PMID
4-Oxalocrotonate carboxy-lyase | H(+) + (3E)-2-oxohex-3-enedioate ⇌ CO(2) + 2-Hydroxy-2,4-pentadienoate | intracellular | 4.1.1.77 | - | -
acetaldehyde:NAD+ oxidoreductase (CoA-acetylating) | H(+) + NADH(2-) + acetyl-CoA(4-) ⇌ CoA + acetaldehyde + NAD(+) | intracellular | 1.2.1.10 | MetaCyc_GIWS_274_MONOMER or MetaCyc_GIWS_291_MONOMER or MetaCyc_GIWS_766_MONOMER or MetaCyc_GIWS_2712_MONOMER or MetaCyc_GIWS_2894_MONOMER or MetaCyc_GIWS_2912_MONOMER or MetaCyc_GIWS_2976_MONOMER or MetaCyc_GIWS_4269_MONOMER or MetaCyc_GIWS_4579_MONOMER | -